One subsystem of Gut microbiome atlas model msp_1458, a genome-scale metabolic model of [Christensenellaceae] bacterium Phil10 (metagenomic species pangenome msp_1458): 4 reactions.
The model file names no subsystems; reactions are grouped by the subsystem or pathway that their identifiers have in BiGG, VMH, KEGG or MetaCyc, so a group may be only a fragment of its pathway.

1. amygdalin beta-glucosidase, EC 3.2.1.117
   H2O + (R)-Amygdalin -> D-Glucose + (R)-Prunasin  (cytosol)

2. (R)-Prunasin beta-D-glucohydrolase, EC 3.2.1.118
   H2O + (R)-Prunasin -> D-Glucose + Mandelonitrile  (cytosol)

3. (5-Glutamyl)-peptide:amino-acid 5-glutamyltransferase, EC 2.3.2.2
   L-Glutamate + L-3-Cyanoalanine <-> H2O + gamma-Glutamyl-beta-cyanoalanine  (cytosol)

4. gamma-Glutamyl-beta-aminopropiononitrile amidohydrolase, EC 2.3.2.2
   L-Glutamate + 3-Aminopropiononitrile <-> H2O + gamma-Glutamyl-3-aminopropiononitrile  (cytosol)

Subsystem: Cyanoamino acid metabolism